One subsystem of Aliivibrio_salmonicida_A_NWS_MAG_00012_testmultiplegenomes (TheMEMOLab/SalmonMicrobialGenomeAtlas_SMGA), a genome-scale metabolic model of Aliivibrio salmonicida: 14 reactions and 9 genes.

1. acetyl-CoA C-acyltransferase (butanoyl-CoA) (r), EC 2.3.1.16, 2.3.1.9
   Acetyl-CoA + Butanoyl-CoA <-> 3-Oxohexanoyl-CoA + CoA  (cytosol)
   Genes: Aliivibrio_salmonicida_A_NWS_MAG_00012__testmultiplegenomes.RAST.CDS.21 or Aliivibrio_salmonicida_A_NWS_MAG_00012__testmultiplegenomes.RAST.CDS.578

2. acetyl-CoA C-acyltransferase (hexanoyl-CoA) (r), EC 2.3.1.9
   Acetyl-CoA + Hexanoyl-CoA (n-C6:0CoA) <-> 3-Oxooctanoyl-CoA + CoA  (cytosol)
   Genes: Aliivibrio_salmonicida_A_NWS_MAG_00012__testmultiplegenomes.RAST.CDS.21 or Aliivibrio_salmonicida_A_NWS_MAG_00012__testmultiplegenomes.RAST.CDS.578

3. acetyl-CoA C-acyltransferase (octanoyl-CoA) (r), EC 2.3.1.16, 2.3.1.9
   Acetyl-CoA + Octanoyl-CoA (n-C8:0CoA) <-> 3-Oxodecanoyl-CoA + CoA  (cytosol)
   Genes: (Aliivibrio_salmonicida_A_NWS_MAG_00012__testmultiplegenomes.RAST.CDS.21 or Aliivibrio_salmonicida_A_NWS_MAG_00012__testmultiplegenomes.RAST.CDS.578) or (Aliivibrio_salmonicida_A_NWS_MAG_00012__testmultiplegenomes.RAST.CDS.21 or Aliivibrio_salmonicida_A_NWS_MAG_00012__testmultiplegenomes.RAST.CDS.578)

4. acetyl-CoA C-acyltransferase (decanoyl-CoA) (r), EC 2.3.1.9
   Acetyl-CoA + Decanoyl-CoA (n-C10:0CoA) <-> 3-Oxododecanoyl-CoA + CoA  (cytosol)
   Genes: (Aliivibrio_salmonicida_A_NWS_MAG_00012__testmultiplegenomes.RAST.CDS.578 or Aliivibrio_salmonicida_A_NWS_MAG_00012__testmultiplegenomes.RAST.CDS.21) or (Aliivibrio_salmonicida_A_NWS_MAG_00012__testmultiplegenomes.RAST.CDS.578 or Aliivibrio_salmonicida_A_NWS_MAG_00012__testmultiplegenomes.RAST.CDS.21)

5. acetyl-CoA C-acyltransferase (dodecanoyl-CoA) (r), EC 2.3.1.16, 2.3.1.9
   Acetyl-CoA + Dodecanoyl-CoA (n-C12:0CoA) <-> 3-Oxotetradecanoyl-CoA + CoA  (cytosol)
   Genes: (Aliivibrio_salmonicida_A_NWS_MAG_00012__testmultiplegenomes.RAST.CDS.21 or Aliivibrio_salmonicida_A_NWS_MAG_00012__testmultiplegenomes.RAST.CDS.578) or (Aliivibrio_salmonicida_A_NWS_MAG_00012__testmultiplegenomes.RAST.CDS.578 or Aliivibrio_salmonicida_A_NWS_MAG_00012__testmultiplegenomes.RAST.CDS.21)

6. acetyl-CoA C-acyltransferase (tetradecanoyl-CoA) (r), EC 2.3.1.155, 2.3.1.16, 2.3.1.9
   Acetyl-CoA + Tetradecanoyl-CoA (n-C14:0CoA) <-> 3-oxopalmitoyl-CoA(4-) + CoA  (cytosol)
   Genes: Aliivibrio_salmonicida_A_NWS_MAG_00012__testmultiplegenomes.RAST.CDS.578 or Aliivibrio_salmonicida_A_NWS_MAG_00012__testmultiplegenomes.RAST.CDS.21

7. Acetyl Coenzyme A Carboxylase, EC 6.4.1.2
   Acetyl-CoA + ATP + Bicarbonate -> ADP + H+ + Malonyl-CoA + phosphate  (cytosol)
   Genes: Aliivibrio_salmonicida_A_NWS_MAG_00012__testmultiplegenomes.RAST.CDS.309 or Aliivibrio_salmonicida_A_NWS_MAG_00012__testmultiplegenomes.RAST.CDS.1961

8. Malonyl Coenzyme A-Acp Transacylase, EC 2.3.1.-, 2.3.1.0, 2.3.1.39
   acyl carrier protein + Malonyl-CoA <-> CoA + Malonyl-[acyl-carrier protein]  (cytosol)
   Genes: (Aliivibrio_salmonicida_A_NWS_MAG_00012__testmultiplegenomes.RAST.CDS.2003 or Aliivibrio_salmonicida_A_NWS_MAG_00012__testmultiplegenomes.RAST.CDS.608 or Aliivibrio_salmonicida_A_NWS_MAG_00012__testmultiplegenomes.RAST.CDS.2004) or Aliivibrio_salmonicida_A_NWS_MAG_00012__testmultiplegenomes.RAST.CDS.610

9. Acetyl Coenzyme A Acp Transacylase, EC 2.3.1.-, 2.3.1.179, 2.3.1.180
   acyl carrier protein + Acetyl-CoA <-> Acetyl-ACP + CoA  (cytosol)
   Genes: Aliivibrio_salmonicida_A_NWS_MAG_00012__testmultiplegenomes.RAST.CDS.2003 or Aliivibrio_salmonicida_A_NWS_MAG_00012__testmultiplegenomes.RAST.CDS.608 or Aliivibrio_salmonicida_A_NWS_MAG_00012__testmultiplegenomes.RAST.CDS.2004

10. fatty-acid-CoA thioesterase (dodecanoate), EC 3.1.2.2
   Dodecanoyl-CoA (n-C12:0CoA) + H2O -> CoA + laurate + H+  (cytosol)
   Genes: Aliivibrio_salmonicida_A_NWS_MAG_00012__testmultiplegenomes.RAST.CDS.1114

11. fatty-acid-CoA thioesterase (tetradecenoate)
   H2O + Tetradecenoyl-CoA (n-C14:1CoA) -> CoA + H+ + tetradecenoate (n-C14:1)  (cytosol)
   Genes: Aliivibrio_salmonicida_A_NWS_MAG_00012__testmultiplegenomes.RAST.CDS.1114

12. fatty-acid-CoA thioesterase (hexadecanoate), EC 3.1.2.2, 3.1.2.22
   H2O + Palmitoyl-CoA (n-C16:0CoA) -> CoA + H+ + Hexadecanoate (n-C16:0)  (cytosol)
   Genes: Aliivibrio_salmonicida_A_NWS_MAG_00012__testmultiplegenomes.RAST.CDS.1114

13. fatty-acid-CoA thioesterase (octadecanoate), EC 3.1.2.2
   H2O + Stearoyl-CoA (n-C18:0CoA) -> CoA + H+ + octadecanoate (n-C18:0)  (cytosol)
   Genes: Aliivibrio_salmonicida_A_NWS_MAG_00012__testmultiplegenomes.RAST.CDS.1114

14. fatty-acid-CoA thioesterase (tetradecanoate)
   H2O + Tetradecanoyl-CoA (n-C14:0CoA) -> CoA + H+ + tetradecanoate (n-C14:0)  (cytosol)
   Genes: Aliivibrio_salmonicida_A_NWS_MAG_00012__testmultiplegenomes.RAST.CDS.1114

Genes: Aliivibrio_salmonicida_A_NWS_MAG_00012__testmultiplegenomes.RAST.CDS.21, Aliivibrio_salmonicida_A_NWS_MAG_00012__testmultiplegenomes.RAST.CDS.578, Aliivibrio_salmonicida_A_NWS_MAG_00012__testmultiplegenomes.RAST.CDS.309, Aliivibrio_salmonicida_A_NWS_MAG_00012__testmultiplegenomes.RAST.CDS.1961, Aliivibrio_salmonicida_A_NWS_MAG_00012__testmultiplegenomes.RAST.CDS.2003, Aliivibrio_salmonicida_A_NWS_MAG_00012__testmultiplegenomes.RAST.CDS.608, Aliivibrio_salmonicida_A_NWS_MAG_00012__testmultiplegenomes.RAST.CDS.2004, Aliivibrio_salmonicida_A_NWS_MAG_00012__testmultiplegenomes.RAST.CDS.1114, Aliivibrio_salmonicida_A_NWS_MAG_00012__testmultiplegenomes.RAST.CDS.610

Subsystem: Fatty acid oxidation